Glucosinolate biosynthesis in an organism or community that the file does not name
Subsystem of Model Exported from COBRA Toolbox (emilpaulitz/PCM), a genome-scale metabolic model of an organism or community that the file does not name. It holds 9 reactions and 8 genes.

reaction | equation | compartment | EC | gene rule | PMID
R01090: L-Leucine:2-oxoglutarate aminotransferase | alpha-Ketoglutarate, 2-Oxoglutarate + L-Leucine <=> Glutamate + 4-Methyl-2-oxopentanoate | chloroplast | 2.6.1.42 | LOC101245812 or LOC101265804 | -
R01214: L-Valine:2-oxoglutarate aminotransferase | alpha-Ketoglutarate, 2-Oxoglutarate + L-Valine <=> Glutamate + 3-Methyl-2-oxobutanoate | chloroplast | 2.6.1.42 | LOC101245812 or LOC101265804 | -
R02199: L-Isoleucine:2-oxoglutarate aminotransferase | alpha-Ketoglutarate, 2-Oxoglutarate + H+, proton + L-Isoleucine <=> Glutamate + (S)-3-Methyl-2-oxopentanoic acid | chloroplast | 2.6.1.42 | LOC101245812 or LOC101265804 | -
R08641: 2-(3'-methylthio)hexylmalate hydroxymutase | 2-(6'-Methylthio)hexylmalic acid => 3-(6'-Methylthio)hexylmalic acid | chloroplast | 4.2.1.170 | lcl_NC_015440.3_prot_XP_004234053.1_97 | -
R08628: 2-(3'-methylthio)butylmalate hydroxymutase | 2-(4'-Methylthio)butylmalic acid => 3-(4'-Methylthio)butylmalic acid | chloroplast | 4.2.1.170 | lcl_NC_015440.3_prot_XP_004234053.1_97 | -
R08645: 2-(3'-methylthio)heptylmalate hydroxymutase | 2-(7'-Methylthio)heptylmalic acid => 3-(7'-Methylthio)heptylmalic acid | chloroplast | 4.2.1.170 | lcl_NC_015440.3_prot_XP_004234053.1_97 | -
R08624: 2-(3'-methylthio)propylmalate hydroxymutase | 2-(3'-Methylthio)propylmalic acid => 3-(3'-Methylthio)propylmalic acid | chloroplast | 4.2.1.170 | lcl_NC_015440.3_prot_XP_004234053.1_97 | -
R08634: 2-(3'-methylthio)pentylmalate hydroxymutase | 2-(5'-Methylthio)pentylmalic acid => 3-(5'-Methylthio)pentylmalic acid | chloroplast | 4.2.1.170 | lcl_NC_015440.3_prot_XP_004234053.1_97 | -
R08638: tetrahomomethionine:2-oxo-acid aminotransferase | 2-Oxo-8-methylthiooctanoic acid + L-Amino acid => 2-Oxo acid + Tetrahomomethionine | chloroplast | 2.6.1.- | lcl_NC_015441.3_prot_NP_001234609.1_1641 or lcl_NC_015444.3_prot_NP_001308263.1_878 or lcl_NC_015445.3_prot_XP_004244943.1_796 or lcl_NC_015445.3_prot_XP_004245266.1_1508 or lcl_NC_015445.3_prot_XP_010324870.1_797 | -